glucose and glucose-1-phosphate degradation in an organism or community that the file does not name
Subsystem of GCF_000203855.3_ASM20385v3_genomic (zimmmermann-kogadeeva-group/GEMsembler), a genome-scale metabolic model of an organism or community that the file does not name. It holds 8 reactions and 2 genes.

1. ATP:D-glucose 6-phosphotransferase, EC 2.7.1.1, 2.7.1.2
   D-Glucose + ATP => H+ + ADP + D-glucose-6-phosphate  (cytosol)
   Genes: NC_004567.2_1438520_1439452

2. alpha-D-Glucose 1-phosphate 1,6-phosphomutase, EC 5.4.2.2, 2.7.5.1
   Glucose-1-phosphate <=> D-glucose-6-phosphate  (cytosol)
   Genes: NC_004567.2_697952_699523

3. D-Ribose 1,5-phosphomutase, EC 5.4.2.2, 2.7.5.1
   Ribose 1-phosphate <=> ribose-5-phosphate  (cytosol)
   Genes: NC_004567.2_697952_699523

4. ATP:beta-D-glucose 6-phosphotransferase, EC 2.7.1.1, 2.7.1.2
   beta-D-Glucose + ATP => H+ + ADP + beta-D-Glucose 6-phosphate  (cytosol)
   Genes: NC_004567.2_1438520_1439452

5. alpha-D-glucose 1,6-phosphomutase, EC 5.4.2.2, 2.7.5.1
   Glucose-1-phosphate <=> beta-D-Glucose 6-phosphate  (cytosol)
   Genes: NC_004567.2_697952_699523

6. alpha-D-Hexose 1-phosphate 1,6-phosphomutase, EC 5.4.2.2, 2.7.5.1
   alpha-D-Hexose 1-phosphate <=> alpha-D-Hexose 6-phosphate  (cytosol)
   Genes: NC_004567.2_697952_699523

7. D-Ribose 1,5-phosphomutase, EC 5.4.2.2, 2.7.5.1
   Ribose 1-phosphate <=> alpha-D-Ribose 5-phosphate  (cytosol)
   Genes: NC_004567.2_697952_699523

8. ATP:alpha-D-glucose 6-phosphotransferase, EC 2.7.1.1, 2.7.1.2
   ATP + ALPHA-D-GLUCOSE => H+ + ADP + 6-O-phosphonato-alpha-D-glucopyranose  (cytosol)
   Genes: NC_004567.2_1438520_1439452